Valine, leucine, and isoleucine metabolism in an organism or community that the file does not name
Subsystem of 2024_论文复原_纠正版 (nk17111025-hub/ATCC23270-GEM), a genome-scale metabolic model of an organism or community that the file does not name. It holds 13 reactions and 12 genes.
The model file names no subsystems; reactions are grouped by the subsystem or pathway that their identifiers have in BiGG, VMH, KEGG or MetaCyc, so a group may be only a fragment of its pathway.

- h + 2 Pyruvate => S-2-acetolactate + CO2 in the cytosol. acetolactate synthase (EC 2.2.1.6), encoded by AFE_0745 and AFE_0746.
- NADP + R-2,3-Dihydroxy-3-methylbutanoate <=> h + S-2-acetolactate + NADPH in the cytosol. ketol-acid reductoisomerase (2,3-dihydroxy-3-methylbutanoate) (EC 1.1.1.383, 1.1.1.86), encoded by AFE_0747.
- R-2,3-Dihydroxy-3-methylbutanoate => H2O + 3-Methyl-2-oxobutanoate in the cytosol. dihydroxy-acid dehydratase (2,3-dihydroxy-3-methylbutanoate) (EC 4.2.1.9), encoded by AFE_1673 and AFE_0662.
- H2O + Acetyl-CoA + 3-Methyl-2-oxobutanoate => h + CoA + 3-Carboxy-3-hydroxy-4-methylpentanoate in the cytosol. 2-isopropylmalate synthase (EC 2.3.3.13), encoded by AFE_2596 and AFE_1989.
- 3-Carboxy-3-hydroxy-4-methylpentanoate <=> 3-Isopropylmalate in the cytosol. 3-isopropylmalate dehydratase (EC 4.2.1.33), encoded by AFE_0624 and AFE_0626.
- NAD + 3-Isopropylmalate => h + NADH + 2S-2-Isopropyl-3-oxosuccinate in the cytosol. 3-isopropylmalate dehydrogenase (EC 1.1.1.85), encoded by AFE_2075.
- h + 2S-2-Isopropyl-3-oxosuccinate <=> CO2 + 4-Methyl-2-oxopentanoate in the cytosol. 2-Oxo-4-methyl-3-carboxypentanoate decarboxylation (spontaneous) (EC 1.1.1.85), no gene assigned.
- 2-Oxoglutarate + L-Leucine <=> L-Glutamate + 4-Methyl-2-oxopentanoate in the cytosol. leucine transaminase (EC 2.6.1.42, 2.6.1.6, 2.6.1.67), encoded by AFE_0547.
- 2-Oxoglutarate + L-Isoleucine <=> L-Glutamate + Ketoisoleucine in the cytosol. isoleucine transaminase (EC 2.6.1.42), encoded by AFE_0547.
- R-2,3-dihydroxy-3-methylpentanoate <=> H2O + Ketoisoleucine in the cytosol. Dihydroxy-acid dehydratase (2,3-dihydroxy-3-methylpentanoate) (EC 4.2.1.9), encoded by AFE_1673 or AFE_0662.
- L-Threonine => NH4 + 2-Oxobutyrate in the cytosol. L-threonine deaminase (EC 4.3.1.19), encoded by AFE_0722.
- h + Pyruvate + 2-Oxobutyrate => CO2 + S-2-aceto-2-hydroxybutanoate in the cytosol. 2-aceto-2-hydroxybutanoate synthase (EC 2.2.1.6), encoded by AFE_0745 and AFE_0746.
- h + NADPH + S-2-aceto-2-hydroxybutanoate <=> NADP + R-2,3-dihydroxy-3-methylpentanoate in the cytosol. ketol-acid reductoisomerase (2-Acetolactate) (EC 1.1.1.86), encoded by AFE_0747.